# De Novo Triacylglycerol Biosynthesis TG(15:0/20:0/22:5(7Z,10Z,13Z,16Z,19Z)) (SMP0017047, PW017922)

Organism: Homo sapiens
Category: Metabolic

## Summary
A triglyceride (TG, triacylglycerol, TAG, or triacylglyceride) is an ester derived from glycerol and three fatty acids. Triglycerides are the main constituents of body fat in humans and other animals, as well as vegetable fat. They are also present in the blood to enable the bidirectional transference of adipose fat and blood glucose from the liver, and are a major component of human skin oils. (Wikipedia) De novo biosynthesis of triglycerides is also known as the phosphatidic acid pathway, and it is mainly associated with the liver and adipose tissue. All membrane-localized enzymes are coloured dark green in the image. First, dihydroxyacetone phosphate (or glycerone phosphate) from glycolysis is used by the cytosolic enzyme glycerol-3-phosphate dehydrogenase [NAD(+)] to synthesize sn-glycerol 3-phosphate. Second, the mitochondrial outer membrane enzyme glycerol-3-phosphate acyltransferase esterifies an acyl-group to the sn-1 position of sn-glycerol 3-phosphate to form 1-acyl-sn-glycerol 3-phosphate (lysophosphatidic acid or LPA). The next three steps are localized to the endoplasmic reticulum membrane. The enzyme 1-acyl-sn-glycerol-3-phosphate acyltransferase converts LPA into phosphatidic acid (1,2-diacyl-sn-glycerol 3-phosphate) by esterifying an acyl-group to the sn-2 position of the glycerol backbone. Next, magnesium-dependent phosphatidate phosphatase catalyzes the conversion of phosphatidic acid into diacylglycerol. Last, the enzyme diacylglycerol O-acyltransferase synthesizes triacylglycerol from diacylglycerol and a fatty acyl-CoA.

## Steps
1. NADH + Dihydroxyacetone phosphate + Hydrogen Ion => NAD + Glycerol 3-phosphate; catalysed by Glycerol-3-phosphate dehydrogenase [NAD(+)], cytoplasmic (GPD1)
2. Pentadecanoyl-CoA + Glycerol 3-phosphate => Coenzyme A + LPA(15:0/0:0); catalysed by Glycerol-3-phosphate acyltransferase 1, mitochondrial (GPAM)
3. Eicosanoyl-CoA + LPA(15:0/0:0) => Coenzyme A + PA(15:0/20:0); catalysed by 1-acyl-sn-glycerol-3-phosphate acyltransferase alpha (AGPAT1)
4. Water + PA(15:0/20:0) => Phosphate + DG(15:0/20:0/0:0); catalysed by Phosphatidate phosphatase LPIN1 (LPIN1)
5. Clupanodonoyl-CoA + DG(15:0/20:0/0:0) => Coenzyme A + TG(15:0/20:0/22:5(7Z,10Z,13Z,16Z,19Z)); catalysed by Diacylglycerol O-acyltransferase 1 (DGAT1)

## Linked pathways
Glycolysis via Dihydroxyacetone phosphate

## Proteins
Glycerol-3-phosphate acyltransferase 1, mitochondrial (GPAM, Q9HCL2); Glycerol-3-phosphate dehydrogenase [NAD(+)], cytoplasmic (GPD1, P21695); 1-acyl-sn-glycerol-3-phosphate acyltransferase alpha (AGPAT1, Q99943); Diacylglycerol O-acyltransferase 1 (DGAT1, O75907); Phosphatidate phosphatase LPIN1 (LPIN1, Q14693)

## Metabolites
Clupanodonoyl-CoA; Coenzyme A; DG(15:0/20:0/0:0); Dihydroxyacetone phosphate; Eicosanoyl-CoA; Glycerol 3-phosphate; Hydrogen Ion; LPA(15:0/0:0); NAD; NADH; PA(15:0/20:0); Pentadecanoyl-CoA; Phosphate; TG(15:0/20:0/22:5(7Z,10Z,13Z,16Z,19Z)); Water

## References
PMID 18238778, PMID 21873652, PMID 16214399, PMID 8944226, PMID 24549054, PMID 7772607, PMID 14702039, PMID 17974005